Path2Models BMID000000142283: genome-scale metabolic model of Microcoleus sp. PCC 7113
Generated automatically from KEGG and MetaCyc with the SuBliMinaL Toolbox for the Path2Models project (PMID 24180668). The file also holds 961 placeholder transport steps without genes, one for each metabolite, which are not listed.

The model has 917 reactions, 1864 metabolites and 638 genes. Metabolites by compartment: intracellular 916, extracellular 915, biomass 33.
The model assigns no subsystems; reactions are grouped by the KEGG pathway of their KEGG reaction, so a group may be only a fragment of its pathway. Arrows are two-way because the pipeline did not curate directions.

Subsystems (reactions, genes):
- Purine metabolism: 69, 63
- Porphyrin and chlorophyll metabolism: 56, 50
- Fatty acid biosynthesis: 44, 17
- Arginine and proline metabolism: 42, 35
- Amino sugar and nucleotide sugar metabolism: 40, 38
- Pyrimidine metabolism: 38, 41
- Glycolysis / Gluconeogenesis: 36, 40
- Pyruvate metabolism: 31, 35
- Alanine, aspartate and glutamate metabolism: 30, 29
- Cysteine and methionine metabolism: 29, 33
- Phenylalanine, tyrosine and tryptophan biosynthesis: 29, 22
- Ubiquinone and other terpenoid-quinone biosynthesis: 26, 20
- One carbon pool by folate: 25, 15
- Carotenoid biosynthesis: 25, 10
- Citrate cycle (TCA cycle): 24, 19
- Starch and sucrose metabolism: 24, 38
- Valine, leucine and isoleucine biosynthesis: 24, 15
- Folate biosynthesis: 24, 16
- Methane metabolism: 23, 40
- Aminoacyl-tRNA biosynthesis: 23, 28
- Carbon fixation in photosynthetic organisms: 21, 23
- Pentose phosphate pathway: 21, 22
- Glycine, serine and threonine metabolism: 21, 22
- Carbon fixation pathways in prokaryotes: 21, 35
- Pantothenate and CoA biosynthesis: 19, 20
- Glyoxylate and dicarboxylate metabolism: 18, 23
- Terpenoid backbone biosynthesis: 18, 12
- Reactions with no subsystem: 17, 24
- Nitrogen metabolism: 17, 21
- Propanoate metabolism: 16, 13
- Glutathione metabolism: 16, 19
- Peptidoglycan biosynthesis: 14, 10
- Nicotinate and nicotinamide metabolism: 14, 14
- Biotin metabolism: 14, 11
- Fructose and mannose metabolism: 13, 13
- Lysine biosynthesis: 13, 12
- Glycerophospholipid metabolism: 13, 10
- Galactose metabolism: 12, 15
- Valine, leucine and isoleucine degradation: 12, 9
- Glycerolipid metabolism: 12, 12
- Butanoate metabolism: 10, 15
- Histidine metabolism: 10, 10
- Sulfur metabolism: 9, 14
- Phenylalanine metabolism: 9, 7
- Thiamine metabolism: 9, 10
- Riboflavin metabolism: 9, 5
- Vitamin B6 metabolism: 9, 6
- Biosynthesis of unsaturated fatty acids: 8, 11
- Tyrosine metabolism: 8, 7
- Selenocompound metabolism: 8, 7
- Taurine and hypotaurine metabolism: 7, 9
- D-Glutamine and D-glutamate metabolism: 7, 10
- beta-Alanine metabolism: 7, 6
- Chlorocyclohexane and chlorobenzene degradation: 7, 4
- Inositol phosphate metabolism: 6, 4
- Streptomycin biosynthesis: 6, 10
- Lipopolysaccharide biosynthesis: 6, 6
- Lipoic acid metabolism: 6, 4
- Cyanoamino acid metabolism: 5, 9
- C5-Branched dibasic acid metabolism: 5, 8
- Arachidonic acid metabolism: 5, 4
- Chloroalkane and chloroalkene degradation: 4, 7
- Aminobenzoate degradation: 4, 4
- Polyketide sugar unit biosynthesis: 4, 6
- Sesquiterpenoid and triterpenoid biosynthesis: 4, 2
- Pentose and glucuronate interconversions: 3, 3
- Fatty acid degradation: 3, 5
- Glucosinolate biosynthesis: 3, 3
- Benzoate degradation: 3, 3
- Nitrotoluene degradation: 3, 1
- Ascorbate and aldarate metabolism: 2, 2
- Biosynthesis of siderophore group nonribosomal peptides: 2, 2
- Isoquinoline alkaloid biosynthesis: 2, 2
- Tropane, piperidine and pyridine alkaloid biosynthesis: 2, 2
- Styrene degradation: 2, 1
- Caprolactam degradation: 2, 2
- Fluorobenzoate degradation: 2, 3
- D-Alanine metabolism: 2, 2
- Toluene degradation: 2, 3
- Naphthalene degradation: 2, 2
- Steroid biosynthesis: 2, 1
- Lysine degradation: 2, 2
- Sphingolipid metabolism: 2, 1
- Retinol metabolism: 2, 1
- Atrazine degradation: 1, 3
- Novobiocin biosynthesis: 1, 2
- Dioxin degradation: 1, 1
- Xylene degradation: 1, 1
- Benzoxazinoid biosynthesis: 1, 1
- Butirosin and neomycin biosynthesis: 1, 2
- Biosynthesis of vancomycin group antibiotics: 1, 2
- Tetracycline biosynthesis: 1, 4
- Aflatoxin biosynthesis: 1, 4
- Tryptophan metabolism: 1, 1
- Fatty acid elongation: 1, 2
- Penicillin and cephalosporin biosynthesis: 1, 1
- Linoleic acid metabolism: 1, 1
- Zeatin biosynthesis: 1, 1
- N-Glycan biosynthesis: 1, 3
- Biosynthesis of ansamycins: 1, 1

Biomass reaction BIOMASS_REACTION: glycine + L-tyrosine zwitterion + L-aspartate(1-) + L-lysinium(1+) + L-threonine zwitterion + L-isoleucine zwitterion + L-leucine zwitterion + L-valine zwitterion + L-argininium(1+) + L-asparagine zwitterion + glutamate(1-) + L-glutamine zwitterion + L-proline + L-histidine zwitterion + L-alanine zwitterion + L-serine + L-cysteine zwitterion + L-methionine zwitterion + L-phenylalanine + L-tryptophan zwitterion + AMP + GMP(3-) + CMP + UMP(2-) + dAMP + dGMP(2-) + dCMP(2-) + dTMP + glycogen + ATP => ADP + phosphate + biomass